One subsystem of Acidaminococcus sp. D21 (cgj-tang/MAMBO_MCMC_run), a genome-scale metabolic model of Acidaminococcus intestini: 12 reactions and 4 genes.
The model file names no subsystems; reactions are grouped by the subsystem or pathway that their identifiers have in BiGG, VMH, KEGG or MetaCyc, so a group may be only a fragment of its pathway.

1. Hexadecanoyl(palmitoyl)-glycerol-3-phosphate O-acyltransferase
   Glycerol 3-phosphate + fa6coa,Iso-C16:0 CoA Isohexadecanoyl-CoA <=> 1-hexadecanoyl-sn-glycerol 3-phosphate + CoA  (cytosol)
   Genes: 0000000.0.peg.1368

2. Peptidoglycan subunit synthesis
   Peptidoglycan polymer (n-1 subunits) + H+ + Undecaprenyl-diphospho-N-acetylmuramoyl-(N-acetylglucosamine)-L-ala-D-glu-meso-2,6-diaminopimeloyl-D-ala-D-ala => Peptidoglycan polymer (n subunits) + CO2 + Undecaprenyl diphosphate  (cytosol)
   Genes: 0000000.0.peg.2020 or 0000000.0.peg.261

3. Tetradecanoyl-CoA(myristoyl)-glycerol-3-phosphate O-acyltransferase
   Glycerol 3-phosphate + Tetradecanoyl-CoA (n-C14:0CoA) <=> 1-tetradecanoyl-sn-glycerol 3-phosphate + CoA  (cytosol)
   Genes: 0000000.0.peg.1368

4. myristoyl-lipoteichoic acid synthesis (n=24), linked, N-acetylglucosamine substituted, EC 2.7.8.-
   Myristoyllipoteichoic acid (n=24), linked, unsubstituted + 24 UDP-N-acetyl-alpha-D-glucosamine(2-) <=> 24 H+ + Myristoyllipoteichoic acid (n=24), linked, N-acetyl-D-glucosamine + 24 UDP  (cytosol)
   Genes: 0000000.0.peg.1452

5. palmitoyl-lipoteichoic acid synthesis (n=24), linked, N-acetylglucosamine substituted, EC 2.7.8.-
   Palmitoyllipoteichoic acid (n=24), linked, unsubstituted + 24 UDP-N-acetyl-alpha-D-glucosamine(2-) <=> 24 H+ + Palmitoyllipoteichoic acid (n=24), linked, N-acetyl-D-glucosamine + 24 UDP  (cytosol)
   Genes: 0000000.0.peg.1452

6. stearoyl-lipoteichoic acid synthesis (n=24), linked, N-acetylglucosamine substituted, EC 2.7.8.-
   Stearoyllipoteichoic acid (n=24), linked, unsubstituted + 24 UDP-N-acetyl-alpha-D-glucosamine(2-) <=> 24 H+ + Stearoyllipoteichoic acid (n=24), linked, N-acetyl-D-glucosamine + 24 UDP  (cytosol)
   Genes: 0000000.0.peg.1452

7. anteisopentadecanoyl-lipoteichoic acid synthesis (n=24), linked, N-acetylglucosamine substituted, EC 2.7.8.-
   Anteisopentadecanoyllipoteichoic acid (n=24), linked, unsubstituted + 24 UDP-N-acetyl-alpha-D-glucosamine(2-) <=> Anteisopentadecanoyllipoteichoic acid (n=24), linked, N-acetyl-D-glucosamine + 24 H+ + 24 UDP  (cytosol)
   Genes: 0000000.0.peg.1452

8. anteisoheptadecanoyl-lipoteichoic acid synthesis (n=24), linked, N-acetylglucosamine substituted, EC 2.7.8.-
   Anteisoheptadecanoyllipoteichoic acid (n=24), linked, unsubstituted + 24 UDP-N-acetyl-alpha-D-glucosamine(2-) <=> Anteisoheptadecanoyllipoteichoic acid (n=24), linked, N-acetyl-D-glucosamine + 24 H+ + 24 UDP  (cytosol)
   Genes: 0000000.0.peg.1452

9. isotetradecanoyl-lipoteichoic acid synthesis (n=24), linked, N-acetylglucosamine substituted, EC 2.7.8.-
   Isotetradecanoyllipoteichoic acid (n=24), linked, unsubstituted + 24 UDP-N-acetyl-alpha-D-glucosamine(2-) <=> 24 H+ + Isotetradecanoyllipoteichoic acid (n=24), linked, N-acetyl-D-glucosamine + 24 UDP  (cytosol)
   Genes: 0000000.0.peg.1452

10. isopentadecanoyl-lipoteichoic acid synthesis (n=24), linked, N-acetylglucosamine substituted, EC 2.7.8.-
   Isopentadecanoyllipoteichoic acid (n=24), linked, unsubstituted + 24 UDP-N-acetyl-alpha-D-glucosamine(2-) <=> 24 H+ + Isopentadecanoyllipoteichoic acid (n=24), linked, N-acetyl-D-glucosamine + 24 UDP  (cytosol)
   Genes: 0000000.0.peg.1452

11. isohexadecanoyl-lipoteichoic acid synthesis (n=24), linked, N-acetylglucosamine substituted, EC 2.7.8.-
   Isohexadecanoyllipoteichoic acid (n=24), linked, unsubstituted + 24 UDP-N-acetyl-alpha-D-glucosamine(2-) <=> 24 H+ + Isohexadecanoyllipoteichoic acid (n=24), linked, N-acetyl-D-glucosamine + 24 UDP  (cytosol)
   Genes: 0000000.0.peg.1452

12. isoheptadecanoyl-lipoteichoic acid synthesis (n=24), linked, N-acetylglucosamine substituted, EC 2.7.8.-
   Isoheptadecanoyllipoteichoic acid (n=24), linked, unsubstituted + 24 UDP-N-acetyl-alpha-D-glucosamine(2-) <=> 24 H+ + Isoheptadecanoyllipoteichoic acid (n=24), linked, N-acetyl-D-glucosamine + 24 UDP  (cytosol)
   Genes: 0000000.0.peg.1452

Genes: 0000000.0.peg.1368, 0000000.0.peg.2020, 0000000.0.peg.261, 0000000.0.peg.1452

Subsystem: Cell wall biosynthesis